BPE_RA12 (Devlin-Moyer/macaw): Lysine degradation
Organism: an organism or community that the file does not name
7 reactions and 13 genes.

reaction | equation | compartment | EC | gene rule | PMID
R01940: 2-Oxoadipate:lipoamde 2-oxidoreductase(decarboxylating and acceptor-succinylating) | 2-Oxoadipate + Enzyme N6-(lipoyl)lysine ⇌ CO2 + [Dihydrolipoyllysine-residue succinyltransferase] S-glutaryldihydrolipoyllysine | system | 1.2.4.2 | BP1124 | -
R02571: Glutaryl-CoA:dihydrolipoamide S-succinyltransferase | Glutaryl-CoA + Enzyme N6-(dihydrolipoyl)lysine ⇌ CoA + [Dihydrolipoyllysine-residue succinyltransferase] S-glutaryldihydrolipoyllysine | system | 2.3.1.61 | BP1125 | -
R02203: L-pipecolate:NADP+ 2-oxidoreductase | NADP+ + L-Pipecolate ⇌ NADPH + H+ + Delta1-Piperideine-2-carboxylate | system | 1.5.1.1, 1.5.1.21 | BP2521 | -
R02401: glutarate-semialdehyde:NAD+ oxidoreductase | H2O + NAD+ + 5-Oxopentanoate ⇌ NADH + H+ + Glutarate | system | 1.2.1.20 | BP0757 or BP0919 or BP1976 or BP3624 | -
R02488: glutaryl-CoA:electron-transfer flavoprotein 2,3-oxidoreductase (decarboxylating) | Glutaryl-CoA + Electron-transferring flavoprotein ⇌ CO2 + Crotonoyl-CoA + Reduced electron-transferring flavoprotein | system | 1.3.8.6 | BP1537 | -
R02851: D-Lysine:2-oxocarboxylate aminotransferase | 2-Oxo acid + D-Lysine ⇌ D-Amino acid + 6-Amino-2-oxohexanoate | system | 2.6.1.21 | BP0103 or BP0769 | -
R03283: 4-Trimethylammoniobutanal:NAD+ 1-oxidoreductase; | H2O + NAD+ + 4-Trimethylammoniobutanal → NADH + H+ + 4-Trimethylammoniobutanoate | system | 1.2.1.3, 1.2.1.47 | BP0207 or BP0360 or BP0465 | -

Genes: BP1124, BP2521, BP0757, BP0919, BP1976, BP3624, BP1537, BP1125, BP0103, BP0769, BP0207, BP0360, BP0465